One subsystem of AGORA2 Enterococcus faecalis T3, a genome-scale metabolic model of Enterococcus faecalis T3, version 2.01: 22 reactions and 37 genes.

- S-Adenosyl-L-methionine + H+ → S-Adenosylmethioninamine + CO2 in the cytosol. Adenosylmethionine Decarboxylase (EC 4.1.1.50), no gene assigned.
- agmatinium(2+) + H2O → N-Carbamoylputrescine + Ammonium in the cytosol. Agmantine deiminase (EC 3.5.3.12), encoded by EFCG_RS08725 or WP_002361262.1.
- L-arginine + H2O → L-citrulline + Ammonium in the cytosol. Arginine deiminase (EC 3.5.3.6), encoded by (EFCG_RS10970 or WP_002356129.1) or (EFCG_RS10970 or WP_002356129.1).
- ATP + CO2 + Ammonium ⇌ ADP + Carbamoyl phosphate + 2 H+ in the cytosol. Carbamate kinase (EC 2.7.2.2), encoded by EFCG_RS08730 or EFCG_RS10980 or WP_002362246.1 or WP_002355590.1 or EFCG_RS17340 or EFCG_RS07755.
- 2-Oxoglutarate + erythro-4-hydroxy-L-glutamate(1-) → 4-hydroxy-2-oxoglutarate(2-) + L-glutamate in the cytosol. L-Erythro-4-Hydroxyglutamate:2-Oxoglutarate Aminotransferase (EC 2.6.1.1), encoded by EFCG_RS16595 or EFCG_RS09440 or EFCG_RS11025 or WP_002355768.1 or WP_002362163.1.
- 4-hydroxy-2-oxoglutarate(2-) ⇌ glyoxylate + Pyruvate in the cytosol. 2-dehydro-3-deoxy-phosphogluconate aldolase (EC 4.1.2.14), encoded by ((EFCG_RS06275 or EFCG_RS07930) and (EFCG_RS07930 or EFCG_RS06275)) or (EFCG_RS06275 or EFCG_RS07930).
- ATP + L-glutamate → ADP + L-Glutamate 5-phosphate in the cytosol. glutamate 5-kinase (EC 2.7.2.11), encoded by 565638.4.978.peg.
- L-Glutamate 5-phosphate + H+ + NADPH ⇌ L-Glutamate 5-semialdehyde + NADP+ + phosphate in the cytosol. Glutamate-5-semialdehyde dehydrogenase, reversible (EC 1.2.1.41), encoded by 565638.4.977.peg.
- N(2)-acetyl-L-ornithine + L-glutamate ⇌ N-acetyl-L-glutamate(2-) + Ornithine in the cytosol. ornithine transacetylase (EC 2.3.1.35), encoded by 565638.4.1258_17.peg or 565638.4.99_17.peg.
- 4-Aminobutanoate + L-arginine ⇌ 4-Guanidinobutanoate + Ornithine in the cytosol. L-Arginine:glycine amidinotransferase, encoded by EFCG_RS10340.
- 4-Guanidinobutanoate + H2O ⇌ 4-Aminobutanoate + Urea in the cytosol. 4-Guanidinobutanoate amidinohydrolase, encoded by EFCG_RS07775 or EFCG_RS11620 or EFCG_RS07720 or EFCG_RS11625.
- Ornithine → Ammonium + L-proline in the cytosol. ornithine cyclodeaminase (EC 4.3.1.12), encoded by 565638.4.1053.peg.
- NADP+ + L-proline ⇌ 1-Pyrroline-5-carboxylate + 2 H+ + NADPH in the cytosol. L-ProlineNADP+ 5-oxidoreductase (EC 1.5.1.2), encoded by WP_002362189.1 or WP_002361389.1 or EFCG_RS09775 or EFCG_RS16835.
- NAD+ + L-proline → 1-Pyrroline-5-carboxylate + 2 H+ + NADH in the cytosol. L-ProlineNAD+ 5-Oxidoreductase (EC 1.5.1.2, 1.5.99.8), encoded by EFCG_RS09775 or EFCG_RS16835 or WP_002362189.1 or WP_002361389.1.
- 2-Oxoglutarate + Ornithine → L-Glutamate 5-semialdehyde + L-glutamate in the cytosol. ornithine transaminase (EC 2.6.1.13), no gene assigned.
- gamma-glutamyl-gamma-butyraldehyde + H2O + NADP+ ⇌ gamma-glutamyl-gamma aminobutyric acid + 2 H+ + NADPH in the cytosol. gamma-glutamyl-gamma aminobutyric acid dehydrogenase (EC 1.2.1.-), encoded by WP_002381968.1 or EFCG_RS12180.
- gamma-glutamyl-gamma-butyraldehyde + H2O + NAD+ ⇌ gamma-glutamyl-gamma aminobutyric acid + 2 H+ + NADH in the cytosol. Gamma-glutamyl-gamma aminobutyric acid dehydrogenase, NAD (EC 1.2.1.-), encoded by WP_002381968.1 or EFCG_RS12180.
- Glutathionylspermidine + H2O → Reduced glutathione + Spermidine in the cytosol. Glutathionylspermidine amidase (EC 3.5.1.78), encoded by WP_002389547.1.
- Putrescine + Spermidine ⇌ trimethylenediaminium + Homospermidine in the cytosol. Spermidine:putrescine 4-aminobutyltransferase, encoded by WP_002358342.1 or WP_002398526.1.
- 2 Putrescine ⇌ Homospermidine + Ammonium in the cytosol. Putrescine:putrescine 4-aminobutyltransferase (ammonia-forming), encoded by WP_002358342.1 or WP_002398526.1.
- 5-Methylthioadenosine + H2O → 5-Methylthio-D-ribose + Adenine in the cytosol. methylthioadenosine nucleosidase (EC 3.2.2.16), encoded by EFCG_RS17890 and EFCG_RS17890.
- 2 H2O + 2 H+ + N2-Succinyl-L-arginine → CO2 + 2 Ammonium + N2-Succinyl-L-ornithine in the cytosol. Succinylarginine dihydrolase (EC 2.6.1.69), encoded by EFCG_RS10970 or WP_002356129.1.

Genes: EFCG_RS07775, EFCG_RS11620, EFCG_RS07720, EFCG_RS11625, EFCG_RS08725, WP_002361262.1, EFCG_RS10340, EFCG_RS10970, WP_002356129.1, EFCG_RS08730, EFCG_RS10980, WP_002362246.1, WP_002355590.1, EFCG_RS17340, EFCG_RS07755, EFCG_RS06275, EFCG_RS07930, EFCG_RS16595, EFCG_RS09440, EFCG_RS11025, WP_002355768.1, WP_002362163.1, 565638.4.977.peg, WP_002381968.1, EFCG_RS12180, 565638.4.978.peg, WP_002389547.1, EFCG_RS17890, 565638.4.1053.peg, 565638.4.1258_17.peg, 565638.4.99_17.peg, WP_002362189.1, WP_002361389.1, EFCG_RS09775, EFCG_RS16835, WP_002358342.1, WP_002398526.1

Subsystem: Arginine and proline metabolism